Pentose phosphate pathway in Staphylococcus saprophyticus 772 SSAP
Subsystem of EMBL GEMs Staphylococcus saprophyticus 772 SSAP, a genome-scale metabolic model of Staphylococcus saprophyticus 772 SSAP. It holds 9 reactions and 9 genes.
The model file names no subsystems; reactions are grouped by the subsystem or pathway that their identifiers have in BiGG, VMH, KEGG or MetaCyc, so a group may be only a fragment of its pathway.

reaction | equation | compartment | EC | gene rule | PMID
EDA: 2-dehydro-3-deoxy-phosphogluconate aldolase | 2-Dehydro-3-deoxy-D-gluconate 6-phosphate -> Glyceraldehyde 3-phosphate + Pyruvate | cytosol | 4.1.2.55 | WP_048792383.1 | -
TALA: Transaldolase | Glyceraldehyde 3-phosphate + Sedoheptulose 7-phosphate <-> D-Erythrose 4-phosphate + D-Fructose 6-phosphate | cytosol | 2.2.1.2 | WP_048794448.1 | -
TKT2: Transketolase | D-Erythrose 4-phosphate + D-Xylulose 5-phosphate <-> D-Fructose 6-phosphate + Glyceraldehyde 3-phosphate | cytosol | 2.2.1.1 | WP_048793990.1 | -
TKT1: Transketolase | Alpha-D-Ribose 5-phosphate + D-Xylulose 5-phosphate <-> Glyceraldehyde 3-phosphate + Sedoheptulose 7-phosphate | cytosol | 2.2.1.1 | WP_048793990.1 | -
G6PDH2r: Glucose 6-phosphate dehydrogenase | D-Glucose 6-phosphate + NADP+ <-> 6-phospho-D-glucono-1,5-lactone + H+ + NADPH | cytosol | 1.1.1.49 | WP_048793627.1 | -
PGL: 6-phosphogluconolactonase | 6-phospho-D-glucono-1,5-lactone + H2O -> 6-Phospho-D-gluconate + H+ | cytosol | 3.1.1.31 | WP_048793275.1 | -
GND: Phosphogluconate dehydrogenase | 6-Phospho-D-gluconate + NADP+ -> CO2 + NADPH + D-Ribulose 5-phosphate | cytosol | 1.1.1.44 | WP_048793624.1 | -
RPE: Ribulose 5-phosphate 3-epimerase | D-Ribulose 5-phosphate <-> D-Xylulose 5-phosphate | cytosol | 5.1.3.1 | WP_048794101.1 | -
RPI: Ribose-5-phosphate isomerase | Alpha-D-Ribose 5-phosphate <-> D-Ribulose 5-phosphate | cytosol | 5.3.1.6 | WP_048793050.1 or WP_048793088.1 | -

Genes: WP_048792383.1, WP_048793627.1, WP_048793624.1, WP_048793275.1, WP_048794101.1, WP_048793050.1, WP_048793088.1, WP_048794448.1, WP_048793990.1